Intracellular demand in an organism or community that the file does not name
Subsystem of iNaus (maureencarey/paradigm), a genome-scale metabolic model of an organism or community that the file does not name. It holds 1 reaction.
The model file names no subsystems; reactions are grouped by the subsystem or pathway that their identifiers have in BiGG, VMH, KEGG or MetaCyc, so a group may be only a fragment of its pathway.

Boundary reactions, cytoplasm, leaves the system: biomass.